Arginine and proline metabolism in Carnobacterium maltaromaticum
Subsystem of Carnobacterium_maltaromaticum_S41_bc36__testmultiplegenomes.RAST.fbamodel (TheMEMOLab/SalmonMicrobialGenomeAtlas_SMGA), a genome-scale metabolic model of Carnobacterium maltaromaticum. It holds 15 reactions and 35 genes.
The model file names no subsystems; reactions are grouped by the subsystem or pathway that their identifiers have in BiGG, VMH, KEGG or MetaCyc, so a group may be only a fragment of its pathway.

1. Creatinine iminohydrolase (rxn02090_c0), EC 3.5.4.1, 3.5.4.21
   H2O + H+ + Creatinine <-> NH3 + N-Methylhydantoin  (cytosol_0)
   Genes: Carnobacterium_maltaromaticum_S41_bc36__testmultiplegenomes.RAST.CDS.1652 or Carnobacterium_maltaromaticum_S41_bc36__testmultiplegenomes.RAST.CDS.2174 or Carnobacterium_maltaromaticum_S41_bc36__testmultiplegenomes.RAST.CDS.547

2. L-Arginine iminohydrolase (rxn00395_c0), EC 3.5.3.6
   H2O + L-Arginine -> NH3 + Citrulline  (cytosol_0)
   Genes: Carnobacterium_maltaromaticum_S41_bc36__testmultiplegenomes.RAST.CDS.310

3. N-acetyl-L-citrulline amidohydrolase (rxn15972_c0), EC 3.5.1.16
   H2O + N-Acetyl-L-citrulline <-> Acetate + Citrulline  (cytosol_0)
   Genes: Carnobacterium_maltaromaticum_S41_bc36__testmultiplegenomes.RAST.CDS.1262 or Carnobacterium_maltaromaticum_S41_bc36__testmultiplegenomes.RAST.CDS.3207 or Carnobacterium_maltaromaticum_S41_bc36__testmultiplegenomes.RAST.CDS.543

4. N2-Acetyl-L-ornithine amidohydrolase (rxn00469_c0), EC 3.5.1.14, 3.5.1.16
   H2O + N-Acetylornithine <-> Acetate + Ornithine  (cytosol_0)
   Genes: Carnobacterium_maltaromaticum_S41_bc36__testmultiplegenomes.RAST.CDS.543 or Carnobacterium_maltaromaticum_S41_bc36__testmultiplegenomes.RAST.CDS.3207 or Carnobacterium_maltaromaticum_S41_bc36__testmultiplegenomes.RAST.CDS.1262

5. N2-Acetyl-L-ornithine:L-glutamate N-acetyltransferase (rxn01636_c0), EC 2.3.1.35
   L-Glutamate + N-Acetylornithine <-> Ornithine + N-Acetyl-L-glutamate  (cytosol_0)
   Genes: Carnobacterium_maltaromaticum_S41_bc36__testmultiplegenomes.RAST.CDS.1790 or Carnobacterium_maltaromaticum_S41_bc36__testmultiplegenomes.RAST.CDS.1789

6. Carbamoyl-phosphate:L-ornithine carbamoyltransferase (rxn01019_c0), EC 2.1.3.3
   Ornithine + Carbamoylphosphate -> Phosphate + H+ + Citrulline  (cytosol_0)
   Genes: Carnobacterium_maltaromaticum_S41_bc36__testmultiplegenomes.RAST.CDS.311 or Carnobacterium_maltaromaticum_S41_bc36__testmultiplegenomes.RAST.CDS.1794

7. ATP:N-acetyl-L-glutamate 5-phosphotransferase (rxn01917_c0), EC 2.7.2.8
   ATP + N-Acetyl-L-glutamate <-> ADP + n-acetylglutamyl-phosphate  (cytosol_0)
   Genes: Carnobacterium_maltaromaticum_S41_bc36__testmultiplegenomes.RAST.CDS.1791 or Carnobacterium_maltaromaticum_S41_bc36__testmultiplegenomes.RAST.CDS.1792

8. N acetyl L glutamate 5 semialdehyde NADP plus 5 oxidoreductase phosphrylating (rxn02465_c0), EC 1.2.1.38
   NADPH + H+ + n-acetylglutamyl-phosphate -> NADP + Phosphate + 2-Acetamido-5-oxopentanoate  (cytosol_0)
   Genes: Carnobacterium_maltaromaticum_S41_bc36__testmultiplegenomes.RAST.CDS.1788

9. N2-Acetyl-L-ornithine:2-oxoglutarate aminotransferase (rxn01637_c0), EC 2.6.1.11
   2-Oxoglutarate + N-Acetylornithine <-> L-Glutamate + 2-Acetamido-5-oxopentanoate  (cytosol_0)
   Genes: Carnobacterium_maltaromaticum_S41_bc36__testmultiplegenomes.RAST.CDS.1793

10. ATP:L-glutamate 5-phosphotransferase (rxn00179_c0), EC 2.7.2.11
   ATP + L-Glutamate -> ADP + L-Glutamyl 5-phosphate  (cytosol_0)
   Genes: Carnobacterium_maltaromaticum_S41_bc36__testmultiplegenomes.RAST.CDS.3350

11. L glutamate 5 semialdehyde NADP plus 5 oxidoreductase phosphorylating (rxn02373_c0), EC 1.2.1.41
   NADPH + H+ + L-Glutamyl 5-phosphate -> NADP + Phosphate + L-Glutamate5-semialdehyde  (cytosol_0)
   Genes: Carnobacterium_maltaromaticum_S41_bc36__testmultiplegenomes.RAST.CDS.3351

12. L-glutamate 5-semialdehyde dehydratase (spontaneous) (rxn02374_c0)
   L-Glutamate5-semialdehyde -> H2O + H+ + 1-Pyrroline-5-carboxylate  (cytosol_0)
   Genes: unknown gene

13. L-Proline:NADP+ 5-oxidoreductase (rxn00931_c0), EC 1.5.1.2
   NADP + L-Proline <-> NADPH + 2 H+ + 1-Pyrroline-5-carboxylate  (cytosol_0)
   Genes: Carnobacterium_maltaromaticum_S41_bc36__testmultiplegenomes.RAST.CDS.3830 or Carnobacterium_maltaromaticum_S41_bc36__testmultiplegenomes.RAST.CDS.1605

14. L-Proline:NAD+ 5-oxidoreductase (rxn00929_c0), EC 1.5.1.2
   NAD + L-Proline <-> NADH + 2 H+ + 1-Pyrroline-5-carboxylate  (cytosol_0)
   Genes: Carnobacterium_maltaromaticum_S41_bc36__testmultiplegenomes.RAST.CDS.1605 or Carnobacterium_maltaromaticum_S41_bc36__testmultiplegenomes.RAST.CDS.3830

15. Acetyl-CoA:L-glutamate N-acetyltransferase (rxn00192_c0), EC 2.3.1.1
   Acetyl-CoA + L-Glutamate -> CoA + H+ + N-Acetyl-L-glutamate  (cytosol_0)
   Genes: (Carnobacterium_maltaromaticum_S41_bc36__testmultiplegenomes.RAST.CDS.1789 or Carnobacterium_maltaromaticum_S41_bc36__testmultiplegenomes.RAST.CDS.1790) or (Carnobacterium_maltaromaticum_S41_bc36__testmultiplegenomes.RAST.CDS.1158 or Carnobacterium_maltaromaticum_S41_bc36__testmultiplegenomes.RAST.CDS.836 or Carnobacterium_maltaromaticum_S41_bc36__testmultiplegenomes.RAST.CDS.2473 or Carnobacterium_maltaromaticum_S41_bc36__testmultiplegenomes.RAST.CDS.4181 or Carnobacterium_maltaromaticum_S41_bc36__testmultiplegenomes.RAST.CDS.1636 or Carnobacterium_maltaromaticum_S41_bc36__testmultiplegenomes.RAST.CDS.1818 or Carnobacterium_maltaromaticum_S41_bc36__testmultiplegenomes.RAST.CDS.1210 or Carnobacterium_maltaromaticum_S41_bc36__testmultiplegenomes.RAST.CDS.666 or Carnobacterium_maltaromaticum_S41_bc36__testmultiplegenomes.RAST.CDS.667 or Carnobacterium_maltaromaticum_S41_bc36__testmultiplegenomes.RAST.CDS.1039 or Carnobacterium_maltaromaticum_S41_bc36__testmultiplegenomes.RAST.CDS.1441 or Carnobacterium_maltaromaticum_S41_bc36__testmultiplegenomes.RAST.CDS.354 or Carnobacterium_maltaromaticum_S41_bc36__testmultiplegenomes.RAST.CDS.3241 or Carnobacterium_maltaromaticum_S41_bc36__testmultiplegenomes.RAST.CDS.66 or Carnobacterium_maltaromaticum_S41_bc36__testmultiplegenomes.RAST.CDS.3288 or Carnobacterium_maltaromaticum_S41_bc36__testmultiplegenomes.RAST.CDS.1784)

Genes: Carnobacterium_maltaromaticum_S41_bc36__testmultiplegenomes.RAST.CDS.3350, Carnobacterium_maltaromaticum_S41_bc36__testmultiplegenomes.RAST.CDS.1789, Carnobacterium_maltaromaticum_S41_bc36__testmultiplegenomes.RAST.CDS.1790, Carnobacterium_maltaromaticum_S41_bc36__testmultiplegenomes.RAST.CDS.1158, Carnobacterium_maltaromaticum_S41_bc36__testmultiplegenomes.RAST.CDS.836, Carnobacterium_maltaromaticum_S41_bc36__testmultiplegenomes.RAST.CDS.2473, Carnobacterium_maltaromaticum_S41_bc36__testmultiplegenomes.RAST.CDS.4181, Carnobacterium_maltaromaticum_S41_bc36__testmultiplegenomes.RAST.CDS.1636, Carnobacterium_maltaromaticum_S41_bc36__testmultiplegenomes.RAST.CDS.1818, Carnobacterium_maltaromaticum_S41_bc36__testmultiplegenomes.RAST.CDS.1210, Carnobacterium_maltaromaticum_S41_bc36__testmultiplegenomes.RAST.CDS.666, Carnobacterium_maltaromaticum_S41_bc36__testmultiplegenomes.RAST.CDS.667, Carnobacterium_maltaromaticum_S41_bc36__testmultiplegenomes.RAST.CDS.1039, Carnobacterium_maltaromaticum_S41_bc36__testmultiplegenomes.RAST.CDS.1441, Carnobacterium_maltaromaticum_S41_bc36__testmultiplegenomes.RAST.CDS.354, Carnobacterium_maltaromaticum_S41_bc36__testmultiplegenomes.RAST.CDS.3241, Carnobacterium_maltaromaticum_S41_bc36__testmultiplegenomes.RAST.CDS.66, Carnobacterium_maltaromaticum_S41_bc36__testmultiplegenomes.RAST.CDS.3288, Carnobacterium_maltaromaticum_S41_bc36__testmultiplegenomes.RAST.CDS.1784, Carnobacterium_maltaromaticum_S41_bc36__testmultiplegenomes.RAST.CDS.1652, Carnobacterium_maltaromaticum_S41_bc36__testmultiplegenomes.RAST.CDS.2174, Carnobacterium_maltaromaticum_S41_bc36__testmultiplegenomes.RAST.CDS.547, Carnobacterium_maltaromaticum_S41_bc36__testmultiplegenomes.RAST.CDS.310, Carnobacterium_maltaromaticum_S41_bc36__testmultiplegenomes.RAST.CDS.1793, Carnobacterium_maltaromaticum_S41_bc36__testmultiplegenomes.RAST.CDS.1791, Carnobacterium_maltaromaticum_S41_bc36__testmultiplegenomes.RAST.CDS.1792, Carnobacterium_maltaromaticum_S41_bc36__testmultiplegenomes.RAST.CDS.3830, Carnobacterium_maltaromaticum_S41_bc36__testmultiplegenomes.RAST.CDS.1605, Carnobacterium_maltaromaticum_S41_bc36__testmultiplegenomes.RAST.CDS.543, Carnobacterium_maltaromaticum_S41_bc36__testmultiplegenomes.RAST.CDS.3207, Carnobacterium_maltaromaticum_S41_bc36__testmultiplegenomes.RAST.CDS.1262, Carnobacterium_maltaromaticum_S41_bc36__testmultiplegenomes.RAST.CDS.3351, Carnobacterium_maltaromaticum_S41_bc36__testmultiplegenomes.RAST.CDS.1788, Carnobacterium_maltaromaticum_S41_bc36__testmultiplegenomes.RAST.CDS.311, Carnobacterium_maltaromaticum_S41_bc36__testmultiplegenomes.RAST.CDS.1794